Tryptophan metabolism in Clostridium perfringens B str ATCC 3626
Subsystem of AGORA2 Clostridium perfringens B str ATCC 3626, a genome-scale metabolic model of Clostridium perfringens B str ATCC 3626, version 2.01. It holds 12 reactions and 9 genes.

1. 3-Hydroxykynurenamine Decarboxy-Lyase (3HXKYNDCL), EC 1.1.1.59
   3-hydroxy-L-kynurenine + proton -> 3-Hydroxykynurenamine + Carbon dioxide  (cytosol)
   Genes: WP_003458563.1 or WP_003458011.1

2. 5-Hydroxy-L-Tryptophan Decarboxy-Lyase (5HLTDL), EC 4.1.1.28
   5-hydroxy-L-tryptophan + proton -> Carbon dioxide + Serotonin  (cytosol)
   Genes: WP_003449341.1

3. 5-Hydroxykynurenamine Decarboxy-Lyase (5HXKYNDCL), EC 4.1.1.28
   5-hydroxykynurenine + proton -> 5-Hydroxykynurenamine + Carbon dioxide  (cytosol)
   Genes: WP_003449341.1

4. Acetyl Coenzyme A C-Acetyltransferase (ACACT1r), EC 2.3.1.9
   2 Acetyl-CoA <-> Acetoacetyl-CoA + Coenzyme A  (cytosol)
   Genes: AC1_RS07425 or (AC1_RS07425 or I6G60_RS04325)

5. 2-Aminomuconate Reductase (AMCOXO), EC 1.5.1.-
   2-aminomuconate(2-) + Water + proton + Nicotinamide adenine dinucleotide phosphate - reduced -> 2-oxoadipate(2-) + Nicotinamide adenine dinucleotide phosphate + Ammonium  (cytosol)
   Genes: I6G60_RS06920

6. 5-(2-Formylethyl)-4,6-dihydroxypicolinate: NADP+ Oxidoreductase (FEDHPNTOR)
   5-(beta-Formylethyl)-4,6-dihydroxypicolinate + Water + Nicotinamide adenine dinucleotide phosphate <-> 5-(beta-Carboxyethyl)-4,6-dihydroxypicolinate + 2 proton + Nicotinamide adenine dinucleotide phosphate - reduced  (cytosol)
   Genes: AC1_RS00075 or WP_003455031.1

7. 5-(2-Formylethyl)-4,6-dihydroxypicolinate: NAD+ Oxidoreductase (FEDHPOR)
   5-(beta-Formylethyl)-4,6-dihydroxypicolinate + Water + Nicotinamide adenine dinucleotide <-> 5-(beta-Carboxyethyl)-4,6-dihydroxypicolinate + 2 proton + Nicotinamide adenine dinucleotide - reduced  (cytosol)
   Genes: AC1_RS00075 or WP_003455031.1

8. 3-Hydroxyanthranilate carboxylyase (HACL)
   3-hydroxyanthranilate <-> 2-Aminophenol + Carbon dioxide  (cytosol)
   Genes: WP_003458563.1 or WP_003458011.1

9. tryptophan synthase (indoleglycerol phosphate) (TRPS1), EC 4.2.1.20
   C-(3-Indolyl)-glycerol 3-phosphate + L-serine -> Glyceraldehyde 3-phosphate + Water + L-tryptophan  (cytosol)
   Genes: AC1_RS06895

10. (1S,2R)-1-C-(indol-3-yl)glycerol 3-phosphate (TRPS3r), EC 4.2.1.20
   C-(3-Indolyl)-glycerol 3-phosphate <-> Glyceraldehyde 3-phosphate + Indole  (cytosol)
   Genes: AC1_RS06895

11. tryptophan synthase (indole) (TRPS2), EC 4.2.1.122, 4.2.1.20
   Indole + L-serine -> Water + L-tryptophan  (cytosol)
   Genes: AC1_RS06895

12. L-Tryptophan Decarboxy-Lyase (LTDCL), EC 4.1.1.28
   proton + L-tryptophan -> Carbon dioxide + Tryptamine  (cytosol)
   Genes: WP_003449341.1

Genes: WP_003458563.1, WP_003458011.1, WP_003449341.1, AC1_RS07425, I6G60_RS04325, I6G60_RS06920, AC1_RS00075, WP_003455031.1, AC1_RS06895